SRR9274824.asm1 (Gibbons-Lab/2021_microbiome_course_data): Alternate Carbon Metabolism
Organism: an organism or community that the file does not name
105 reactions and 76 genes.
The model file names no subsystems; reactions are grouped by the subsystem or pathway that their identifiers have in BiGG, VMH, KEGG or MetaCyc, so a group may be only a fragment of its pathway.

1. S-Propane-1,2-diol facilitated transport (12PPDt)
   (S)-Propane-1,2-diol [extracellular space] <-> (S)-Propane-1,2-diol [cytosol]
   Genes: k141_24_69
   MetaNetX MNXR94684

2. Lacaldehyde reductase (S-propane-1,2-diol forming) (LCARS), EC 1.1.1.77
   H+ + L-Lactaldehyde + NADH <-> (S)-Propane-1,2-diol + NAD+  (cytosol)
   Genes: k141_42_31 or k141_55_159 or k141_55_63 or k141_58_57
   Rhea 15933, 15934; KEGG R02258; MetaNetX MNXR95714

3. 2-dehydro-3-deoxy-D-arabinonate Aldolase (2DDARAA)
   2-dehydro-3-deoxy-D-arabinonate <-> Glycolaldehyde + Pyruvate  (cytosol)
   Genes: k141_41_17

4. 2-dehydro-D-gluconate reductase (NADH) (2DGLCNRx)
   2-Dehydro-D-gluconate + H+ + NADH -> D-Gluconate + NAD+  (cytosol)
   Genes: k141_21_68
   Rhea 27910, 27911; MetaNetX MNXR94783

5. 5-keto-D-gluconate 5-reductase (5DKGR)
   D-Gluconate + NAD+ <-> 5-Dehydro-D-gluconate + H+ + NADH  (cytosol)
   Genes: k141_6_5

6. 5-dehydro-D-gluconate reductase (5DGLCNR), EC 1.1.1.69
   5-Dehydro-D-gluconate + H+ + NADPH -> D-Gluconate + NADP+  (cytosol)
   Genes: k141_6_5
   Rhea 23936, 23937; KEGG R01740; MetaNetX MNXR95065

7. Gluconokinase (GNK), EC 2.7.1.12
   ATP + D-Gluconate -> 6-Phospho-D-gluconate + ADP + H+  (cytosol)
   Genes: k141_27_23 or k141_7_12
   Rhea 19433, 19434; KEGG R01737; MetaNetX MNXR100390

8. Phosphogluconate phosphatase (GNP)
   6-Phospho-D-gluconate + H2O -> D-Gluconate + Phosphate  (cytosol)
   Genes: k141_46_40

9. L-idonate 5-dehydrogenase (IDOND), EC 1.1.1.264, 1.1.1.366
   5-Dehydro-D-gluconate + H+ + NADH <-> L-Idonate + NAD+  (cytosol)
   Rhea 21172, 21173; KEGG R05683; MetaNetX MNXR100801

10. 2-dehydro-D-gluconate reductase (NADPH) (2DGLCNRy), EC 1.1.1.215
   2-Dehydro-D-gluconate + H+ + NADPH -> D-Gluconate + NADP+  (cytosol)
   Genes: k141_21_68
   Rhea 16653, 16654; KEGG R01739; MetaNetX MNXR94784

11. N-Acetylneuraminate lyase (ACNML), EC 4.1.3.3
   N-Acetylneuraminate -> N-Acetyl-D-mannosamine + Pyruvate  (cytosol)
   Genes: k141_41_17
   Rhea 23296, 23297; KEGG R01811; MetaNetX MNXR95296

12. N-acetyl-D-mannosamine kinase (AMANK), EC 2.7.1.60
   N-Acetyl-D-mannosamine + ATP -> N-Acetyl-D-mannosamine 6-phosphate + ADP + H+  (cytosol)
   Genes: k141_55_19 or k141_55_46
   Rhea 25253, 25254; KEGG R02705; MetaNetX MNXR95805

13. N-acetylmannosamine 6-phosphate epimerase (AMANAPEr), EC 5.1.3.9
   N-Acetyl-D-mannosamine 6-phosphate <-> N-Acetyl-D-glucosamine 6-phosphate  (cytosol)
   Rhea 25257, 25258; KEGG R02087; MetaNetX MNXR95804

14. N-acetylglucosamine-6-phosphate deacetylase (AGDC), EC 3.5.1.25
   N-Acetyl-D-glucosamine 6-phosphate + H2O -> Acetate + D-Glucosamine 6-phosphate  (cytosol)
   Genes: k141_59_157
   Rhea 22936, 22937; KEGG R02059; MetaNetX MNXR95528

15. Glucosamine-6-phosphate deaminase (G6PDA), EC 3.5.99.6
   D-Glucosamine 6-phosphate + H2O -> D-Fructose 6-phosphate + Ammonium  (cytosol)
   Genes: k141_59_158
   KEGG R00765; MetaNetX MNXR99905

16. D-fructose 6-phosphate phosphatase (F6PP)
   D-Fructose 6-phosphate + H2O -> D-Fructose + Phosphate  (cytosol)
   Genes: k141_42_117 or k141_58_62
   MetaNetX MNXR99077

17. Hexokinase (D-fructose:ATP) (HEX7), EC 2.7.1.1, 2.7.1.4
   ATP + D-Fructose -> ADP + D-Fructose 6-phosphate + H+  (cytosol)
   Genes: k141_48_3 or k141_48_5 or k141_55_44 or k141_59_70
   KEGG R00867; MetaNetX MNXR100614

18. Mannose-6-phosphate isomerase (MAN6PI), EC 5.3.1.8
   D-Mannose 6-phosphate <-> D-Fructose 6-phosphate  (cytosol)
   Genes: k141_12_2 or k141_3_12
   KEGG R01819; MetaNetX MNXR101382

19. Sorbitol-6-phosphate dehydrogenase (SBTPD), EC 1.1.1.140
   NAD+ + D-Sorbitol 6-phosphate <-> D-Fructose 6-phosphate + H+ + NADH  (cytosol)
   Rhea 19837, 19838; KEGG R05607; MetaNetX MNXR104285

20. Xylose isomerase (XYLI2), EC 5.3.1.5
   D-Glucose <-> D-Fructose  (cytosol)
   Genes: k141_55_33
   Rhea 28546, 28547; KEGG R00307; MetaNetX MNXR105254

21. Adenosine hydrolase (ADNUC), EC 3.2.2.1, 3.2.2.7, 3.2.2.8
   Adenosine + H2O -> Adenine + D-Ribose  (cytosol)
   Genes: k141_21_132 or k141_23_58 or k141_54_24
   Rhea 18669, 18670; KEGG R01245; MetaNetX MNXR95459

22. Ribokinase (RBK), EC 2.7.1.15
   ATP + D-Ribose -> ADP + H+ + Alpha-D-Ribose 5-phosphate  (cytosol)
   Genes: k141_23_60 or k141_59_70
   MetaNetX MNXR103431

23. Phosphopentomutase (PPM), EC 5.4.2.2, 5.4.2.7
   Alpha-D-Ribose 1-phosphate <-> Alpha-D-Ribose 5-phosphate  (cytosol)
   Genes: k141_41_23 or k141_55_106
   MetaNetX MNXR103115

24. Ribose 5-phosphate phosphatase (R5PP)
   H2O + Alpha-D-Ribose 5-phosphate -> Phosphate + D-Ribose  (cytosol)
   Genes: k141_42_117 or k141_58_62
   MetaNetX MNXR103410

25. Alcohol dehydrogenase (methanol) (ALCD1), EC 1.1.1.244
   Methanol + NAD+ <-> Formaldehyde + H+ + NADH  (cytosol)
   Genes: k141_55_159 or k141_55_63 or k141_58_57
   Rhea 19401, 19402; KEGG R00605; MetaNetX MNXR95708

26. Alcohol dehydrogenase (butanol) (ALCD4), EC 1.1.1.-
   Butanol + NAD+ <-> Butanal + H+ + NADH  (cytosol)
   Genes: k141_55_155 or k141_55_63
   Rhea 33199, 33200; KEGG R03544; MetaNetX MNXR95728

27. Aldehyde dehydrogenase (butanal, NAD) (ALDD4)
   Butanal + H2O + NAD+ -> Butyrate (n-C4:0) + 2 H+ + NADH  (cytosol)
   Genes: k141_42_31
   MetaNetX MNXR95755

28. Aldehyde dehydrogenase (phenylacetaldehyde, NAD) (ALDD19xr), EC 1.2.1.39, 1.2.1.5
   H2O + NAD+ + Phenylacetaldehyde <-> 2 H+ + NADH + Phenylacetic acid  (cytosol)
   Genes: k141_42_31
   Rhea 21392, 21393; KEGG R02536; MetaNetX MNXR95743

29. L-arabinose isomerase (ARAI), EC 5.3.1.4, 5.3.1.5
   L-Arabinose <-> L-Ribulose  (cytosol)
   Genes: k141_27_21
   MetaNetX MNXR95922

30. L-ribulokinase (L-ribulose) (RBK_L1), EC 2.7.1.16
   ATP + L-Ribulose -> ADP + H+ + L-Ribulose 5-phosphate  (cytosol)
   Genes: k141_27_23 or k141_48_44
   Rhea 22072, 22073; KEGG R02439; MetaNetX MNXR103433

31. L-ribulose-phosphate 4-epimerase (RBP4E), EC 5.1.3.4
   L-Ribulose 5-phosphate <-> D-Xylulose 5-phosphate  (cytosol)
   Genes: k141_27_22 or k141_51_12
   Rhea 22368, 22369; KEGG R05850; MetaNetX MNXR103434

32. L-ascorbate 6-phosphate lactonase (ASCBPL), EC 3.1.1.-
   L-ascorbate-6-phosphate + H2O -> 3-keto-L-gulonate-6-phosphate + H+  (cytosol)
   Rhea 28803, 28804; KEGG R07677; MetaNetX MNXR138067

33. 3-keto-L-gulonate 6-phosphate decarboxylase (KG6PDC), EC 4.1.1.85
   3-keto-L-gulonate-6-phosphate + H+ -> CO2 + L-Xylulose 5-phosphate  (cytosol)
   Rhea 14353, 14354; KEGG R07125; MetaNetX MNXR100935

34. L-xylulose 5-phosphate 3-epimerase (X5PL3E), EC 5.-.-.-, 5.1.3.22
   L-Xylulose 5-phosphate -> L-Ribulose 5-phosphate  (cytosol)
   Rhea 18497, 18498; KEGG R03244; MetaNetX MNXR105224

35. 6-phospho-beta-glucosidase (BGLA1)
   6-Phospho-beta-D-glucosyl-(1,4)-D-glucose + H2O -> D-Glucose 6-phosphate + D-Glucose  (cytosol)
   MetaNetX MNXR96242

36. Phosphoglucomutase (PGMT), EC 5.4.2.2, 5.4.2.5, 5.4.2.8
   D-Glucose 1-phosphate <-> D-Glucose 6-phosphate  (cytosol)
   Genes: k141_41_23 or k141_46_40 or k141_55_106
   KEGG R08639; MetaNetX MNXR102548

37. 3,5-cyclic-nucleotide phosphodiesterase (CDGUNPD)
   Cyclic diguanosine monophosphate + H2O -> 5-Phosphoguanylyl(3->5)guanosine + H+  (cytosol)
   Genes: k141_21_36
   MetaNetX MNXR96524

38. Cytidine hydrolase (CYTDH), EC 3.2.2.3, 3.2.2.8
   Cytidine + H2O -> Cytosine + D-Ribose  (cytosol)
   Genes: k141_23_58
   Rhea 27958, 27959; KEGG R02137; MetaNetX MNXR97040

39. Diacetylchitobiose-6-phosphate hydrolase (DC6PH)
   Diacetylchitobiose-6-phosphate + H2O -> N-Acetyl-D-glucosamine 6-phosphate + N-Acetyl-D-glucosamine  (cytosol)
   MetaNetX MNXR96671

40. 2,5-diketo-D-gluconate reductase (DKGLCNR1)
   2,5-diketo-D-gluconate + H+ + NADPH -> 2-Dehydro-L-gulonate + NADP+  (cytosol)
   Genes: k141_27_5 or k141_48_45
   MetaNetX MNXR97489

41. 2-dehydro-L-gulonate reductase (NADH) (2DGULRx)
   2-Dehydro-L-gulonate + H+ + NADH -> L-Idonate + NAD+  (cytosol)
   Genes: k141_21_68
   MetaNetX MNXR94787

42. 2-dehydro-L-gulonate reductase (NADPH) (2DGULRy)
   2-Dehydro-L-gulonate + H+ + NADPH -> L-Idonate + NADP+  (cytosol)
   Genes: k141_21_68
   MetaNetX MNXR94788

43. 2,5-diketo-D-gluconate reductase (NADH) (DKGLCNR2x)
   2,5-diketo-D-gluconate + H+ + NADH -> 5-Dehydro-D-gluconate + NAD+  (cytosol)
   Genes: k141_21_68
   Rhea 30103, 30104; MetaNetX MNXR97490

44. 2,5-diketo-D-gluconate reductase (NADPH) (DKGLCNR2y), EC 1.1.1.215
   2,5-diketo-D-gluconate + H+ + NADPH -> 5-Dehydro-D-gluconate + NADP+  (cytosol)
   Genes: k141_21_68
   Rhea 27634, 27635; KEGG R08879; MetaNetX MNXR97491

45. Deoxyribokinase (DRBK), EC 2.7.1.15
   ATP + Deoxyribose -> 2-Deoxy-D-ribose 5-phosphate + ADP + H+  (cytosol)
   Genes: k141_23_60 or k141_59_70
   KEGG R02750; MetaNetX MNXR97781

46. Deoxyribose-phosphate aldolase (DRPA), EC 4.1.2.4
   2-Deoxy-D-ribose 5-phosphate -> Acetaldehyde + Glyceraldehyde 3-phosphate  (cytosol)
   Rhea 12821, 12822; KEGG R01066; MetaNetX MNXR97787

47. Aldehyde dehydrogenase (acetaldehyde, NAD) (ALDD2x), EC 1.2.1.3, 1.2.1.5
   Acetaldehyde + H2O + NAD+ -> Acetate + 2 H+ + NADH  (cytosol)
   Genes: k141_42_31
   Rhea 25294, 25295; KEGG R00710; MetaNetX MNXR95749

48. Aldehyde dehydrogenase (acetaldehyde, NADP) (ALDD2y), EC 1.2.1.-, 1.2.1.4, 1.2.1.5
   Acetaldehyde + H2O + NADP+ -> Acetate + 2 H+ + NADPH  (cytosol)
   Genes: k141_42_31
   Rhea 25298, 25299; KEGG R00711; MetaNetX MNXR95750

49. Glyceraldehyde-3-phosphate phosphatase (GAPP)
   Glyceraldehyde 3-phosphate + H2O -> D-Glyceraldehyde + Phosphate  (cytosol)
   Genes: k141_42_117

50. Alcohol dehydrogenase (glycerol) (ALCD19), EC 1.1.1.21, 1.1.1.72
   D-Glyceraldehyde + H+ + NADH <-> Glycerol + NAD+  (cytosol)
   Genes: k141_42_66 or k141_55_155 or k141_55_159 or k141_55_63
   Rhea 30027, 30028; KEGG R01036; MetaNetX MNXR95709

51. Glycerol kinase (GLYK), EC 2.7.1.30
   ATP + Glycerol -> ADP + Glycerol 3-phosphate + H+  (cytosol)
   Genes: k141_48_44
   Rhea 21644, 21645; KEGG R00847; MetaNetX MNXR100348

52. Glycerol-3-phosphate dehydrogenase (NADP) (G3PD2), EC 1.1.1.94
   Glycerol 3-phosphate + NADP+ <-> Dihydroxyacetone phosphate + H+ + NADPH  (cytosol)
   Genes: k141_53_4
   Rhea 11096, 11097; KEGG R00844; MetaNetX MNXR99877

53. Alkaline phosphatase (ALKP), EC 3.1.3.1, 3.1.3.2
   Dihydroxyacetone phosphate + H2O -> Dihydroxyacetone + Phosphate  (cytosol)
   Genes: k141_21_11
   Rhea 51728, 51729; KEGG R01010; MetaNetX MNXR95764

54. Dihydroxyacetone phosphotransferase (DHAPT), EC 2.7.1.121
   Dihydroxyacetone + Phosphoenolpyruvate -> Dihydroxyacetone phosphate + Pyruvate  (cytosol)
   Genes: k141_24_70
   Rhea 18381, 18382; KEGG R01012; MetaNetX MNXR97364

55. L-fuculose 1-phosphate aldolase (FCLPA), EC 4.1.2.17
   L-Fuculose 1-phosphate <-> Dihydroxyacetone phosphate + L-Lactaldehyde  (cytosol)
   Genes: k141_27_22
   Rhea 12933, 12934; KEGG R02262; MetaNetX MNXR99470

56. Lactaldehyde dehydrogenase (LCADi), EC 1.2.1.22
   H2O + L-Lactaldehyde + NAD+ -> 2 H+ + L-Lactate + NADH  (cytosol)
   Genes: k141_42_31
   Rhea 14277, 14278; KEGG R01446; MetaNetX MNXR101018

57. Lacaldehyde reductase (S-propane-1,2-diol forming) (LCARSyi)
   H+ + L-Lactaldehyde + NADPH -> (S)-Propane-1,2-diol + NADP+  (cytosol)
   Genes: k141_58_57

58. D-fructose 1-phosphate phosphatase (F1PP)
   D-Fructose 1-phosphate + H2O -> D-Fructose + Phosphate  (cytosol)
   Genes: k141_42_117 or k141_58_62

59. Beta-fructofuranosidase (FFSD), EC 3.2.1.26
   H2O + Sucrose 6-phosphate -> D-Fructose + D-Glucose 6-phosphate  (cytosol)
   Genes: k141_21_135
   KEGG R03921; MetaNetX MNXR99590

60. A-galactosidase (melibiose) (GALS3), EC 3.2.1.22
   H2O + Melibiose -> D-Galactose + D-Glucose  (cytosol)
   Genes: k141_2_17
   MetaNetX MNXR138470

61. Galactokinase (GALKr), EC 2.7.1.6
   ATP + D-Galactose <-> ADP + Alpha-D-Galactose 1-phosphate + H+  (cytosol)
   Genes: k141_57_6
   Rhea 13553, 13554; KEGG R01092; MetaNetX MNXR99985

62. UDPglucose--hexose-1-phosphate uridylyltransferase (UGLT), EC 2.7.7.12
   Alpha-D-Galactose 1-phosphate + UDPglucose <-> D-Glucose 1-phosphate + UDPgalactose  (cytosol)
   Genes: k141_57_7
   Rhea 13989, 13990; KEGG R00955; MetaNetX MNXR143436

63. Maltodextrin phosphorylase (maltopentaose) (MLTP1), EC 2.4.1.1
   Maltopentaose + Phosphate <-> D-Glucose 1-phosphate + Maltotetraose  (cytosol)
   Genes: k141_35_26
   Rhea 29647, 29648; MetaNetX MNXR101632

64. Maltodextrin phosphorylase (maltohexaose) (MLTP2), EC 2.4.1.1
   Maltohexaose + Phosphate <-> D-Glucose 1-phosphate + Maltopentaose  (cytosol)
   Genes: k141_35_26
   Rhea 29683, 29684; MetaNetX MNXR101633

65. Maltodextrin phosphorylase (maltoheptaose) (MLTP3), EC 2.4.1.1
   Maltoheptaose + Phosphate <-> D-Glucose 1-phosphate + Maltohexaose  (cytosol)
   Genes: k141_35_26
   MetaNetX MNXR101634

66. Amylomaltase (maltohexaose) (AMALT4), EC 2.4.1.25
   Maltose + Maltohexaose -> D-Glucose + Maltoheptaose  (cytosol)
   Genes: k141_46_55 or k141_55_167
   MetaNetX MNXR95803

67. Maltodextrin glucosidase (maltoheptaose) (MLTG5), EC 3.2.1.20
   H2O + Maltoheptaose -> D-Glucose + Maltohexaose  (cytosol)
   Genes: k141_28_28 or k141_2_3
   MetaNetX MNXR101623

68. Maltodextrin glucosidase (maltohexaose) (MLTG4), EC 3.2.1.20
   H2O + Maltohexaose -> D-Glucose + Maltopentaose  (cytosol)
   Genes: k141_28_28 or k141_2_3
   MetaNetX MNXR101622

69. Amylomaltase (maltopentaose) (AMALT3), EC 2.4.1.25
   Maltose + Maltopentaose -> D-Glucose + Maltohexaose  (cytosol)
   Genes: k141_46_55 or k141_55_167
   MetaNetX MNXR95802

70. Maltodextrin glucosidase (maltopentaose) (MLTG3), EC 3.2.1.20, 3.2.1.74
   H2O + Maltopentaose -> D-Glucose + Maltotetraose  (cytosol)
   Genes: k141_28_28 or k141_2_3
   MetaNetX MNXR101621

71. Amylomaltase (maltotetraose) (AMALT2), EC 2.4.1.25
   Maltose + Maltotetraose -> D-Glucose + Maltopentaose  (cytosol)
   Genes: k141_46_55 or k141_55_167
   MetaNetX MNXR95801

72. Maltodextrin glucosidase (maltotetraose) (MLTG2)
   H2O + Maltotetraose -> D-Glucose + Maltotriose  (cytosol)
   Genes: k141_28_28 or k141_2_3
   MetaNetX MNXR101620

73. Amylomaltase (maltotriose) (AMALT1), EC 2.4.1.25
   Maltose + Maltotriose -> D-Glucose + Maltotetraose  (cytosol)
   Genes: k141_46_55 or k141_55_167
   MetaNetX MNXR95800

74. Maltodextrin glucosidase (maltotriose) (MLTG1), EC 3.2.1.20
   H2O + Maltotriose -> D-Glucose + Maltose  (cytosol)
   Genes: k141_21_90 or k141_28_28 or k141_2_3
   MetaNetX MNXR101619

75. Maltose trehalose isomerase (MTI), EC 5.4.99.16
   Trehalose <-> Maltose  (cytosol)
   Genes: k141_2_3 or k141_2_5 or k141_46_57
   Rhea 15145, 15146; KEGG R01557, R06218; MetaNetX MNXR101757

76. UDPglucose 4-epimerase (UDPG4E), EC 5.1.3.2
   UDPglucose <-> UDPgalactose  (cytosol)
   Genes: k141_55_65 or k141_55_93 or k141_57_32
   Rhea 22168, 22169; KEGG R00291; MetaNetX MNXR143428

77. Galactitol-1-phosphate dehydrogenase (GLTPD), EC 1.1.1.251
   Galactitol 1-phosphate + NAD+ <-> H+ + NADH + D-Tagatose 6-phosphate  (cytosol)
   Genes: k141_42_66 or k141_55_163
   KEGG R05571; MetaNetX MNXR100275

78. 3-hydroxyadipyl-CoA dehydrogenase (NAD+) (HADPCOADH3), EC 1.1.1.157, 1.1.1.35
   (3S)-3-Hydroxyadipyl-CoA + NAD+ <-> H+ + NADH + 3-Oxoadipyl-CoA  (cytosol)
   Genes: k141_21_91
   Rhea 34851, 34852; KEGG R06941; MetaNetX MNXR100555

79. Hydroxypyruvate reductase (NADH) (HPYRRx), EC 1.1.1.26, 1.1.1.29, 1.1.1.81
   H+ + Hydroxypyruvate + NADH -> (R)-Glycerate + NAD+  (cytosol)
   Genes: k141_21_68 or k141_48_24 or k141_48_29
   Rhea 17905, 17906; KEGG R01388; MetaNetX MNXR100325

80. Hydroxypyruvate reductase (NADPH) (HPYRRy), EC 1.1.1.79, 1.1.1.81
   H+ + Hydroxypyruvate + NADPH -> (R)-Glycerate + NADP+  (cytosol)
   Genes: k141_21_68 or k141_48_24
   Rhea 18657, 18658; KEGG R01392; MetaNetX MNXR100336

81. B-galactosidase (LACZ), EC 3.2.1.108, 3.2.1.23
   H2O + Lactose -> D-Galactose + D-Glucose  (cytosol)
   Genes: k141_23_52 or k141_41_42 or k141_42_179
   Rhea 10076, 10077; KEGG R01100, R06114; MetaNetX MNXR101000

82. B-galactosidase (LACZpp), EC 3.2.1.108, 3.2.1.23
   H2O + Lactose -> D-Galactose + D-Glucose  (periplasm)
   Genes: k141_23_30
   Rhea 10076, 10077; KEGG R01100, R06114; MetaNetX MNXR101000

83. Malate decarboxylating oxidoreductase (decarboxylating) (MALDDH), EC 1.1.1.83
   D-Malate + NAD+ -> CO2 + NADH + Pyruvate  (cytosol)
   Genes: k141_57_14
   Rhea 18365, 18366; KEGG R00215; MetaNetX MNXR101339

84. 3-Methylbutanoyl-CoA:(acceptor) 2,3-oxidoreductase (MBCOAi), EC 1.3.8.4, 1.3.8.7, 1.3.99.10
   FAD + Isovaleryl-CoA <-> 3-Methylbut-2-enoyl-CoA + FADH2  (cytosol)
   Rhea 12276, 12277; KEGG R04095; MetaNetX MNXR95318

85. 2-methylcitrate dehydratase (MCITD), EC 4.2.1.79
   2-Methylcitrate -> Cis-2-Methylaconitate + H2O  (cytosol)
   Rhea 17725, 17726; KEGG R04424; MetaNetX MNXR101413

86. 2-methylisocitrate dehydratase (MICITDr), EC 4.2.1.99
   Cis-2-Methylaconitate + H2O <-> Methylisocitrate  (cytosol)
   Genes: k141_59_106
   Rhea 17941, 17942; KEGG R04425; MetaNetX MNXR101580

87. Methylmalonyl-CoA decarboxylase (MMCD), EC 4.1.1.41, 4.1.1.9
   H+ + (S)-Methylmalonyl-CoA -> CO2 + Propanoyl-CoA  (cytosol)
   Genes: k141_55_206
   Rhea 21396, 21397; KEGG R00923; MetaNetX MNXR101656

88. Phosphate acetyltransferase (PTA2), EC 2.3.1.222, 2.3.1.8
   Phosphate + Propanoyl-CoA -> CoA + Propanoyl phosphate  (cytosol)
   Genes: k141_42_185
   Rhea 28046, 28047; KEGG R00921; MetaNetX MNXR102416

89. Propionate kinase (PPAKr), EC 2.7.2.15
   ADP + Propanoyl phosphate <-> ATP + Propionate (n-C3:0)  (cytosol)
   Genes: k141_42_184
   MetaNetX MNXR95897

90. 2-Oxobutanoate formate lyase (OBTFL), EC 2.3.1.54
   2-Oxobutanoate + CoA -> Formate + Propanoyl-CoA  (cytosol)
   Genes: k141_1_12 or (k141_1_11 and k141_1_12)
   Rhea 28054, 28055; KEGG R06987; MetaNetX MNXR102135

91. Phosphoglycolate phosphatase (PGLYCP), EC 3.1.3.18
   2-Phosphoglycolate + H2O -> Glycolate + Phosphate  (cytosol)
   Genes: k141_42_117 or k141_46_40
   Rhea 14369, 14370; KEGG R01334; MetaNetX MNXR102543

92. Phosphomannomutase (PMANM), EC 5.4.2.8
   D-Mannose 1-phosphate <-> D-Mannose 6-phosphate  (cytosol)
   Genes: k141_28_74 or k141_41_23 or k141_55_106
   Rhea 11140, 11141; KEGG R01818; MetaNetX MNXR101729

93. Mannose 6-phosphate phosphatase (MN6PP)
   H2O + D-Mannose 6-phosphate -> D-Mannose + Phosphate  (cytosol)
   Genes: k141_42_117 or k141_58_62
   Rhea 28554, 28555; MetaNetX MNXR101671

94. Hexokinase (D-mannose:ATP) (HEX4), EC 2.7.1.1, 2.7.1.7
   ATP + D-Mannose -> ADP + H+ + D-Mannose 6-phosphate  (cytosol)
   Genes: k141_48_3 or k141_55_46
   Rhea 11028, 11029; KEGG R01326; MetaNetX MNXR95795

95. Propane-1,2-diol:NADP+ 1-oxidoreductase (PPDOy), EC 1.1.1
   H+ + D-Lactaldehyde + NADPH -> (R)-Propane-1,2-diol + NADP+  (cytosol)
   Genes: k141_48_45 or k141_58_57
   MetaNetX MNXR103108

96. Ribulose-5-Phosphate Phosphatase (RU5PP)
   H2O + D-Ribulose 5-phosphate -> Phosphate + D-Ribulose  (cytosol)
   Genes: k141_42_117

97. Sucrose hydrolyzing enzyme (SUCR), EC 2.4.1.10, 2.4.1.4, 2.4.1.9, 3.2.1.10, 3.2.1.20, 3.2.1.26, 3.2.1.48
   H2O + Sucrose -> D-Fructose + D-Glucose  (cytosol)
   Genes: k141_21_135 or k141_2_3
   KEGG R00801, R06087; MetaNetX MNXR104638

98. Trehalose-6-phosphate hydrolase (TRE6PH), EC 3.2.1.122, 3.2.1.93
   H2O + Alpha,alpha'-Trehalose 6-phosphate -> D-Glucose 6-phosphate + D-Glucose  (cytosol)
   Genes: k141_2_3
   Rhea 23008, 23009; KEGG R00837, R06113; MetaNetX MNXR104925

99. Uridine hydrolase (URIH), EC 3.2.2.3
   H2O + Uridine -> D-Ribose + Uracil  (cytosol)
   Genes: k141_23_58
   Rhea 15577, 15578; KEGG R01080; MetaNetX MNXR105161

100. Xylose isomerase (XYLI1), EC 5.3.1.5
   D-Xylose <-> D-Xylulose  (cytosol)
   Genes: k141_55_33
   Rhea 22816, 22817; KEGG R01432; MetaNetX MNXR105253

101. Xylulokinase (XYLK), EC 2.7.1.17
   ATP + D-Xylulose -> ADP + H+ + D-Xylulose 5-phosphate  (cytosol)
   Genes: k141_27_23 or k141_48_44 or k141_55_20
   Rhea 10964, 10965; KEGG R01639; MetaNetX MNXR105255

102. Gamma-glutamyl-gamma aminobutyric acid dehydrogenase (GGGABADr), EC 1.2.1.-
   Gamma-glutamyl-gamma-butyraldehyde + H2O + NADP+ <-> Gamma-glutamyl-gamma aminobutyric acid + 2 H+ + NADPH  (cytosol)
   Rhea 28410, 28411; KEGG R07418; MetaNetX MNXR100113

103. Gamma-glutamyl-gamma-aminobutyric acid hydrolase (GGGABAH), EC 3.5.1.94
   Gamma-glutamyl-gamma aminobutyric acid + H2O -> 4-Aminobutanoate + L-Glutamate  (cytosol)
   Genes: k141_27_20
   Rhea 19737, 19738; KEGG R07419; MetaNetX MNXR100114

104. Gamma glutamyl putrescine synthase (GGPTRCS), EC 6.3.1.11
   ATP + L-Glutamate + Putrescine -> ADP + Gamma-glutamyl-putrescine + H+ + Phosphate  (cytosol)
   Genes: k141_48_35
   MetaNetX MNXR100132

105. Gamma glutamyl putrescine oxidase (GGPTRCO)
   Gamma-glutamyl-putrescine + H2O + O2 -> Gamma-glutamyl-gamma-butyraldehyde + Hydrogen peroxide + Ammonium  (cytosol)
   MetaNetX MNXR100131

Genes: k141_24_69, k141_41_17, k141_21_68, k141_6_5, k141_21_132, k141_23_58, k141_54_24, k141_59_157, k141_55_159, k141_55_63, k141_58_57, k141_42_66, k141_55_155, k141_42_31, k141_21_11, k141_46_55, k141_55_167, k141_55_19, k141_55_46, k141_27_21, k141_21_36, k141_24_70, k141_27_5, k141_48_45, k141_23_60, k141_59_70, k141_42_117, k141_58_62, k141_27_22, k141_21_135, k141_53_4, k141_59_158, k141_57_6, k141_2_17, k141_27_20, k141_48_35, k141_55_163, k141_48_44, k141_27_23, k141_7_12, k141_46_40, k141_21_91, k141_48_3, k141_48_5, k141_55_44, k141_48_24, k141_48_29, k141_23_52, k141_41_42, k141_42_179, k141_23_30, k141_57_14, k141_12_2, k141_3_12, k141_59_106, k141_21_90, k141_28_28, k141_2_3, k141_35_26, k141_55_206, k141_2_5, k141_46_57, k141_1_12, k141_1_11, k141_41_23, k141_55_106, k141_28_74, k141_42_184, k141_42_185, k141_51_12, k141_55_65, k141_55_93, k141_57_32, k141_57_7, k141_55_33, k141_55_20